A KEGG organism pathway
Organism: Proteus mirabilis CYPV1 (Prokaryotes > Bacteria > Enterobacteria > Proteus)
Projected from a reference pathway through KEGG orthologs, so not all of it need apply to this organism.
Only part of this genome's gene assignments is listed here.

## Reactions
  3-Oxo-OPC8-CoA => OPC6-CoA. OPC6-CoA + Acetyl-CoA <=> CoA + 3-Oxo-OPC8-CoA (R07891, EC 2.3.1.16). Catalysed by acetyl-CoA acyltransferase: fadA (AOB99_01995), AOB99_11055.
  3-Oxo-OPC6-CoA => OPC4-CoA. OPC4-CoA + Acetyl-CoA <=> CoA + 3-Oxo-OPC6-CoA (R07895, EC 2.3.1.16). Catalysed by acetyl-CoA acyltransferase: fadA, AOB99_11055.
  3-Oxo-OPC4-CoA => (+)-7-Isojasmonic acid CoA. (+)-7-Isojasmonic acid CoA + Acetyl-CoA <=> CoA + 3-Oxo-OPC4-CoA (R07899, EC 2.3.1.16). Catalysed by acetyl-CoA acyltransferase: fadA, AOB99_11055.
  Phosphatidylcholine => (9Z,12Z,15Z)-Octadecatrienoic acid. Phosphatidylcholine + H2O <=> 1-Acyl-sn-glycero-3-phosphocholine + (9Z,12Z,15Z)-Octadecatrienoic acid (R07859, EC 3.1.1.4). Catalysed by phospholipase A1/A2: AOB99_01155.
  Phosphatidylcholine => (9Z,12Z,15Z)-Octadecatrienoic acid. Phosphatidylcholine + H2O <=> 2-Acyl-sn-glycero-3-phosphocholine + (9Z,12Z,15Z)-Octadecatrienoic acid (R07860, EC 3.1.1.32). Catalysed by phospholipase A1/A2: AOB99_01155.

The pathway described above: alpha-Linolenic acid metabolism - Proteus mirabilis CYPV1
KEGG pathway pvl00592
Class: Metabolism > Lipid metabolism
